# Metabolic pathways - Methanogenic archaeon ISO4-H5 (part 1 of 3)
KEGG pathway marc01100
Organism: Methanogenic archaeon ISO4-H5 (Prokaryotes > Archaea > Thermoplasmatota > unclassified Thermoplasmata)
Genes are placed on KEGG's reference pathway by orthology. The organism may not use every step.
Class: Pathway map

Valine/isoleucine biosynthesis, pyruvate => valine / 2-oxobutanoate => isoleucine (module M00019, complete in this genome)
1) Pyruvate <=> (S)-2-Acetolactate. (S)-2-Acetolactate + CO2 <=> 2 Pyruvate (R00226, EC 2.2.1.6). Catalysed by acetolactate synthase I/II/III large subunit: AR505_0152, AR505_0153, AR505_0542; acetolactate synthase I/III small subunit: AR505_1768.
2) (S)-2-Acetolactate <=> 3-Hydroxy-3-methyl-2-oxobutanoic acid (R05071, EC 1.1.1.86). Catalysed by ketol-acid reductoisomerase: AR505_0150.
3) 3-Hydroxy-3-methyl-2-oxobutanoic acid => (R)-2,3-Dihydroxy-3-methylbutanoate. (R)-2,3-Dihydroxy-3-methylbutanoate + NADP+ <=> 3-Hydroxy-3-methyl-2-oxobutanoic acid + NADPH + H+ (R04440, EC 1.1.1.86). Catalysed by ketol-acid reductoisomerase: AR505_0150.
* Alternative to steps 2-3: (S)-2-Acetolactate => (R)-2,3-Dihydroxy-3-methylbutanoate. (R)-2,3-Dihydroxy-3-methylbutanoate + NADP+ <=> (S)-2-Acetolactate + NADPH + H+ (R04439, EC 1.1.1.86). Catalysed by ketol-acid reductoisomerase: AR505_0150.
4) (R)-2,3-Dihydroxy-3-methylbutanoate <=> 3-Methyl-2-oxobutanoic acid. (R)-2,3-Dihydroxy-3-methylbutanoate <=> 3-Methyl-2-oxobutanoic acid + H2O (R04441, EC 4.2.1.9). Catalysed by dihydroxy-acid dehydratase: AR505_1452.
5) 3-Methyl-2-oxobutanoic acid <=> L-Valine. L-Valine + 2-Oxoglutarate <=> 3-Methyl-2-oxobutanoic acid + L-Glutamate (R01214, EC 2.6.1.42). Catalysed by branched-chain amino acid aminotransferase: AR505_1767.
6) New starting compound: 2-Oxobutanoate <=> (S)-2-Aceto-2-hydroxybutanoate. Pyruvate + 2-Oxobutanoate <=> (S)-2-Aceto-2-hydroxybutanoate + CO2 (R08648, EC 2.2.1.6). Catalysed by acetolactate synthase I/II/III large subunit: AR505_0152, AR505_0153, AR505_0542; acetolactate synthase I/III small subunit: AR505_1768.
7) (S)-2-Aceto-2-hydroxybutanoate <=> (R)-3-Hydroxy-3-methyl-2-oxopentanoate (R05069, EC 1.1.1.86). Catalysed by ketol-acid reductoisomerase: AR505_0150.
8) (R)-3-Hydroxy-3-methyl-2-oxopentanoate => (R)-2,3-Dihydroxy-3-methylpentanoate. (R)-2,3-Dihydroxy-3-methylpentanoate + NADP+ <=> (R)-3-Hydroxy-3-methyl-2-oxopentanoate + NADPH + H+ (R05068, EC 1.1.1.86). Catalysed by ketol-acid reductoisomerase: AR505_0150.
9) (R)-2,3-Dihydroxy-3-methylpentanoate <=> (S)-3-Methyl-2-oxopentanoic acid. (R)-2,3-Dihydroxy-3-methylpentanoate <=> (S)-3-Methyl-2-oxopentanoic acid + H2O (R05070, EC 4.2.1.9). Catalysed by dihydroxy-acid dehydratase: AR505_1452.
10) (S)-3-Methyl-2-oxopentanoic acid <=> L-Isoleucine. L-Isoleucine + 2-Oxoglutarate <=> (S)-3-Methyl-2-oxopentanoic acid + L-Glutamate (R02199, EC 2.6.1.42). Catalysed by branched-chain amino acid aminotransferase: AR505_1767.

Lysine biosynthesis, DAP aminotransferase pathway, aspartate => lysine (module M00527, complete in this genome)
1) L-Aspartate <=> 4-Phospho-L-aspartate. ATP + L-Aspartate <=> ADP + 4-Phospho-L-aspartate (R00480, EC 2.7.2.4). Catalysed by aspartate kinase: AR505_0160.
2) 4-Phospho-L-aspartate <=> L-Aspartate 4-semialdehyde. L-Aspartate 4-semialdehyde + Orthophosphate + NADP+ <=> 4-Phospho-L-aspartate + NADPH + H+ (R02291, EC 1.2.1.11). Catalysed by aspartate-semialdehyde dehydrogenase: AR505_0491.
3) L-Aspartate 4-semialdehyde <=> (2S,4S)-4-Hydroxy-2,3,4,5-tetrahydrodipicolinate. L-Aspartate 4-semialdehyde + Pyruvate <=> (2S,4S)-4-Hydroxy-2,3,4,5-tetrahydrodipicolinate + H2O (R10147, EC 4.3.3.7). Catalysed by 4-hydroxy-tetrahydrodipicolinate synthase: AR505_0161.
4) (2S,4S)-4-Hydroxy-2,3,4,5-tetrahydrodipicolinate <=> 2,3,4,5-Tetrahydrodipicolinate. 2,3,4,5-Tetrahydrodipicolinate + NAD+ + H2O <=> (2S,4S)-4-Hydroxy-2,3,4,5-tetrahydrodipicolinate + NADH + H+ (R04198, EC 1.17.1.8). Catalysed by 4-hydroxy-tetrahydrodipicolinate reductase: AR505_0728. Alternatively: 2,3,4,5-Tetrahydrodipicolinate + NADP+ + H2O <=> (2S,4S)-4-Hydroxy-2,3,4,5-tetrahydrodipicolinate + NADPH + H+ (R04199, EC 1.17.1.8). Catalysed by 4-hydroxy-tetrahydrodipicolinate reductase: AR505_0728.
5) 2,3,4,5-Tetrahydrodipicolinate <=> LL-2,6-Diaminoheptanedioate. LL-2,6-Diaminoheptanedioate + 2-Oxoglutarate <=> 2,3,4,5-Tetrahydrodipicolinate + L-Glutamate + H2O (R07613, EC 2.6.1.83). Catalysed by LL-diaminopimelate aminotransferase: AR505_0157.
6) LL-2,6-Diaminoheptanedioate <=> meso-2,6-Diaminoheptanedioate (R02735, EC 5.1.1.7). Catalysed by diaminopimelate epimerase: AR505_0158.
7) meso-2,6-Diaminoheptanedioate <=> L-Lysine. meso-2,6-Diaminoheptanedioate <=> L-Lysine + CO2 (R00451, EC 4.1.1.20). Catalysed by diaminopimelate decarboxylase: AR505_0159.

Thiamine biosynthesis, prokaryotes, AIR (+ DXP/tyrosine) => TMP/TPP (module M00127, complete in this genome)
1) Sulfur-carrier protein <=> Adenylyl-[sulfur-carrier protein]. Sulfur-carrier protein + ATP <=> Adenylyl-[sulfur-carrier protein] + Diphosphate (R07459, EC 2.7.7.73). Catalysed by sulfur carrier protein ThiS adenylyltransferase: AR505_0103.
2) Adenylyl-[sulfur-carrier protein] <=> Thiocarboxy-[sulfur-carrier protein]. [Enzyme]-S-sulfanylcysteine + Adenylyl-[sulfur-carrier protein] + Reduced acceptor <=> AMP + Thiocarboxy-[sulfur-carrier protein] + [Enzyme]-cysteine + Acceptor (R07461, EC 2.8.1.4). Catalysed by tRNA uracil 4-sulfurtransferase: AR505_0128, AR505_1660.
3) New starting compound: L-Tyrosine <=> Iminoglycine. L-Tyrosine + S-Adenosyl-L-methionine + Reduced acceptor <=> Iminoglycine + 4-Cresol + 5'-Deoxyadenosine + L-Methionine + Acceptor (R10246, EC 4.1.99.19). Catalysed by 2-iminoacetate synthase: AR505_0101.
4) 1-Deoxy-D-xylulose 5-phosphate + Iminoglycine + Thiocarboxy-[sulfur-carrier protein] <=> 2-[(2R,5Z)-2-Carboxy-4-methylthiazol-5(2H)-ylidene]ethyl phosphate. 1-Deoxy-D-xylulose 5-phosphate + Iminoglycine + Thiocarboxy-[sulfur-carrier protein] <=> 2-[(2R,5Z)-2-Carboxy-4-methylthiazol-5(2H)-ylidene]ethyl phosphate + Sulfur-carrier protein + 2 H2O (R10247, EC 2.8.1.10). Catalysed by thiazole synthase: AR505_0102.
5) 2-[(2R,5Z)-2-Carboxy-4-methylthiazol-5(2H)-ylidene]ethyl phosphate <=> 2-(2-Carboxy-4-methylthiazol-5-yl)ethyl phosphate. Reaction R09977. No gene is listed for this step.
6) New starting compound: Aminoimidazole ribotide <=> 4-Amino-2-methyl-5-(phosphooxymethyl)pyrimidine. Aminoimidazole ribotide + S-Adenosyl-L-methionine <=> 4-Amino-2-methyl-5-(phosphooxymethyl)pyrimidine + 5'-Deoxyadenosine + L-Methionine + Formate + CO (R03472, EC 4.1.99.17). Catalysed by phosphomethylpyrimidine synthase: AR505_0032.
7) 4-Amino-2-methyl-5-(phosphooxymethyl)pyrimidine <=> 4-Amino-5-hydroxymethyl-2-methylpyrimidine diphosphate. ATP + 4-Amino-2-methyl-5-(phosphooxymethyl)pyrimidine <=> ADP + 4-Amino-5-hydroxymethyl-2-methylpyrimidine diphosphate (R04509, EC 2.7.4.7). Catalysed by hydroxymethylpyrimidine kinase / phosphomethylpyrimidine kinase / thiamine-phosphate diphosphorylase: AR505_0650.
8) 4-Amino-5-hydroxymethyl-2-methylpyrimidine diphosphate + 2-(2-Carboxy-4-methylthiazol-5-yl)ethyl phosphate <=> Thiamin monophosphate. 4-Amino-5-hydroxymethyl-2-methylpyrimidine diphosphate + 2-(2-Carboxy-4-methylthiazol-5-yl)ethyl phosphate <=> Thiamin monophosphate + Diphosphate + CO2 (R10712, EC 2.5.1.3). Catalysed by thiamine-phosphate pyrophosphorylase: AR505_0100, AR505_0643; hydroxymethylpyrimidine kinase / phosphomethylpyrimidine kinase / thiamine-phosphate diphosphorylase: AR505_0650.
9) Thiamin monophosphate <=> Thiamin diphosphate. ATP + Thiamin monophosphate <=> ADP + Thiamin diphosphate (R00617, EC 2.7.4.16). Catalysed by thiamine-monophosphate kinase: AR505_0166.

C5 isoprenoid biosynthesis, mevalonate pathway, archaea (module M00849, complete in this genome)
1) Acetyl-CoA <=> Acetoacetyl-CoA. 2 Acetyl-CoA <=> CoA + Acetoacetyl-CoA (R00238, EC 2.3.1.9). Catalysed by acetyl-CoA C-acetyltransferase: AR505_0004, AR505_0602.
2) Acetoacetyl-CoA + Acetyl-CoA <=> (S)-3-Hydroxy-3-methylglutaryl-CoA. (S)-3-Hydroxy-3-methylglutaryl-CoA + CoA <=> Acetyl-CoA + H2O + Acetoacetyl-CoA (R01978, EC 2.3.3.10). Catalysed by hydroxymethylglutaryl-CoA synthase: AR505_0601.
3) (S)-3-Hydroxy-3-methylglutaryl-CoA <=> (R)-Mevalonate. (R)-Mevalonate + CoA + 2 NADP+ <=> (S)-3-Hydroxy-3-methylglutaryl-CoA + 2 NADPH + 2 H+ (R02082, EC 1.1.1.34). Catalysed by hydroxymethylglutaryl-CoA reductase (NADPH): AR505_0768.
4) (R)-Mevalonate <=> (R)-5-Phosphomevalonate. ATP + (R)-Mevalonate <=> ADP + (R)-5-Phosphomevalonate (R02245, EC 2.7.1.36). Catalysed by mevalonate kinase: AR505_1431.
5) (R)-5-Phosphomevalonate <=> trans-Anhydromevalonate 5-phosphate. (R)-5-Phosphomevalonate <=> trans-Anhydromevalonate 5-phosphate + H2O (R12894, EC 4.2.1.182). Catalysed by phosphomecalonate degydratase small subunit: AR505_0454; phosphomecalonate degydratase large subunit: AR505_0453.
6) trans-Anhydromevalonate 5-phosphate <=> Isopentenyl phosphate. trans-Anhydromevalonate 5-phosphate <=> Isopentenyl phosphate + CO2 (R12895, EC 4.1.1.126). Catalysed by flavin prenyltransferase: AR505_0969; anhydromevalonate phosphate decarboxylase: AR505_1172.
7) From the product of step 3: (R)-Mevalonate <=> (R)-Mevalonate 3-phosphate. Reaction R10779. No gene is listed for this step.
8) (R)-Mevalonate 3-phosphate <=> (R)-Mevalonate 3,5-bisphosphate. Reaction R10780. No gene is listed for this step.
9) (R)-Mevalonate 3,5-bisphosphate <=> Isopentenyl phosphate. Reaction R10781. No gene is listed for this step.
10) Isopentenyl phosphate <=> Isopentenyl diphosphate. ATP + Isopentenyl phosphate <=> ADP + Isopentenyl diphosphate (R10093, EC 2.7.4.26). Catalysed by isopentenyl phosphate kinase: AR505_0192.
11) Isopentenyl diphosphate <=> Dimethylallyl diphosphate (R01123, EC 5.3.3.2). Catalysed by isopentenyl-diphosphate Delta-isomerase: AR505_0191.

Methanogenesis, methanol => methane (module M00356, complete in this genome)
1) Methanol <=> 2-(Methylthio)ethanesulfonate. Methanol + Coenzyme M <=> 2-(Methylthio)ethanesulfonate + H2O (R09098, EC 2.1.1.246). Catalysed by [methyl-Co(III) methanol/glycine betaine-specific corrinoid protein]:coenzyme M methyltransferase: AR505_1063, AR505_1404, AR505_1575; methanol corrinoid protein: AR505_0950, AR505_0952.
2) 2-(Methylthio)ethanesulfonate + Coenzyme B <=> Methane + Coenzyme M 7-mercaptoheptanoylthreonine-phosphate heterodisulfide. Coenzyme B + 2-(Methylthio)ethanesulfonate <=> Coenzyme M 7-mercaptoheptanoylthreonine-phosphate heterodisulfide + Methane (R04541, EC 2.8.4.1). Catalysed by methyl-coenzyme M reductase alpha subunit: AR505_1396; methyl-coenzyme M reductase beta subunit: AR505_1399; methyl-coenzyme M reductase gamma subunit: AR505_1397.
3) Coenzyme M 7-mercaptoheptanoylthreonine-phosphate heterodisulfide <=> Coenzyme B. Coenzyme B + Coenzyme M + 2 Oxidized ferredoxin <=> Coenzyme M 7-mercaptoheptanoylthreonine-phosphate heterodisulfide + 2 Reduced ferredoxin + 2 H+ (R11931, EC 1.8.7.3). Catalysed by heterodisulfide reductase subunit A2: AR505_1479; heterodisulfide reductase subunit B2: AR505_0274; heterodisulfide reductase subunit C2: AR505_0273. Alternatively: Coenzyme M 7-mercaptoheptanoylthreonine-phosphate heterodisulfide + Dihydromethanophenazine <=> Coenzyme B + Coenzyme M + Methanophenazine (R04540, EC 1.8.98.1). Catalysed by heterodisulfide reductase subunit D: AR505_0040, HdrD. Alternatively: Coenzyme B + Coenzyme M + 2 Coenzyme F420 + 2 Reduced ferredoxin + 2 H+ <=> Coenzyme M 7-mercaptoheptanoylthreonine-phosphate heterodisulfide + 2 Reduced coenzyme F420 + 2 Oxidized ferredoxin (R11928, EC 1.8.98.4). Catalysed by heterodisulfide reductase subunit A2: AR505_1479; heterodisulfide reductase subunit B2: AR505_0274; heterodisulfide reductase subunit C2: AR505_0273. Alternatively: Coenzyme B + Coenzyme M + 2 Reduced ferredoxin + 2 H+ <=> Coenzyme M 7-mercaptoheptanoylthreonine-phosphate heterodisulfide + 2 Oxidized ferredoxin + 2 Hydrogen (R11943, EC 1.8.98.5). Catalysed by heterodisulfide reductase subunit A2: AR505_1479; heterodisulfide reductase subunit B2: AR505_0274; heterodisulfide reductase subunit C2: AR505_0273; F420-non-reducing hydrogenase large subunit: AR505_1476; F420-non-reducing hydrogenase iron-sulfur subunit: AR505_1478; F420-non-reducing hydrogenase small subunit: AR505_1477. Alternatively: Coenzyme B + Coenzyme M + 2 Reduced ferredoxin + 2 CO2 + 2 H+ <=> Coenzyme M 7-mercaptoheptanoylthreonine-phosphate heterodisulfide + 2 Oxidized ferredoxin + 2 Formate (R11944, EC 1.8.98.6). Catalysed by heterodisulfide reductase subunit A2: AR505_1479; heterodisulfide reductase subunit B2: AR505_0274; heterodisulfide reductase subunit C2: AR505_0273; F420-non-reducing hydrogenase iron-sulfur subunit: AR505_1478.

Tryptophan biosynthesis, chorismate => tryptophan (module M00023, complete in this genome)
1) Chorismate <=> Anthranilate. Chorismate + Ammonia <=> Anthranilate + Pyruvate + H2O (R00985, EC 4.1.3.27). Catalysed by anthranilate synthase component I: AR505_1158; anthranilate synthase component II: AR505_1159. Alternatively: Chorismate + L-Glutamine <=> Anthranilate + Pyruvate + L-Glutamate (R00986, EC 4.1.3.27). Catalysed by anthranilate synthase component I: AR505_1158; anthranilate synthase component II: AR505_1159.
2) Anthranilate <=> N-(5-Phospho-D-ribosyl)anthranilate. N-(5-Phospho-D-ribosyl)anthranilate + Diphosphate <=> Anthranilate + 5-Phospho-alpha-D-ribose 1-diphosphate (R01073, EC 2.4.2.18). Catalysed by anthranilate phosphoribosyltransferase: AR505_0997, AR505_1160.
3) N-(5-Phospho-D-ribosyl)anthranilate <=> 1-(2-Carboxyphenylamino)-1-deoxy-D-ribulose 5-phosphate (R03509, EC 5.3.1.24). Catalysed by phosphoribosylanthranilate isomerase: AR505_1162.
4) 1-(2-Carboxyphenylamino)-1-deoxy-D-ribulose 5-phosphate <=> Indoleglycerol phosphate. 1-(2-Carboxyphenylamino)-1-deoxy-D-ribulose 5-phosphate <=> Indoleglycerol phosphate + CO2 + H2O (R03508, EC 4.1.1.48). Catalysed by indole-3-glycerol phosphate synthase: AR505_1161.
5) Indoleglycerol phosphate <=> L-Tryptophan. L-Serine + Indoleglycerol phosphate <=> L-Tryptophan + D-Glyceraldehyde 3-phosphate + H2O (R02722, EC 4.2.1.20). Catalysed by tryptophan synthase alpha chain: AR505_1164; tryptophan synthase beta chain: AR505_1163.

De novo pyrimidine biosynthesis, glutamine (+ PRPP) => UMP (module M00051, complete in this genome)
1) L-Glutamine <=> Carbamoyl phosphate. 2 ATP + L-Glutamine + HCO3- + H2O <=> 2 ADP + Orthophosphate + L-Glutamate + Carbamoyl phosphate (R00575, EC 6.3.5.5). Catalysed by carbamoyl-phosphate synthase large subunit: AR505_0500, AR505_0503; carbamoyl-phosphate synthase small subunit: AR505_0501, AR505_0504.
2) Carbamoyl phosphate <=> N-Carbamoyl-L-aspartate. Carbamoyl phosphate + L-Aspartate <=> Orthophosphate + N-Carbamoyl-L-aspartate (R01397, EC 2.1.3.2). Catalysed by aspartate carbamoyltransferase catalytic subunit: AR505_0437; aspartate carbamoyltransferase regulatory subunit: AR505_0436.
3) N-Carbamoyl-L-aspartate <=> (S)-Dihydroorotate. (S)-Dihydroorotate + H2O <=> N-Carbamoyl-L-aspartate (R01993, EC 3.5.2.3). Catalysed by dihydroorotase: AR505_0281.
4) (S)-Dihydroorotate <=> Orotate. (S)-Dihydroorotate + NAD+ <=> Orotate + H+ + NADH (R01869, EC 1.3.1.14). Catalysed by dihydroorotate dehydrogenase electron transfer subunit: AR505_1030; dihydroorotate dehydrogenase (NAD+) catalytic subunit: AR505_1029.
5) Orotate + 5-Phospho-alpha-D-ribose 1-diphosphate <=> Orotidine 5'-phosphate. Orotidine 5'-phosphate + Diphosphate <=> Orotate + 5-Phospho-alpha-D-ribose 1-diphosphate (R01870, EC 2.4.2.10). Catalysed by orotate phosphoribosyltransferase: AR505_1615.
6) Orotidine 5'-phosphate <=> UMP. Orotidine 5'-phosphate <=> UMP + CO2 (R00965, EC 4.1.1.23). Catalysed by orotidine-5'-phosphate decarboxylase: AR505_0060.

Threonine biosynthesis, aspartate => homoserine => threonine (module M00018, complete in this genome)
1) L-Aspartate <=> 4-Phospho-L-aspartate. Reaction R00480 (AR505_0160), as in step 1 of module M00527.
2) 4-Phospho-L-aspartate <=> L-Aspartate 4-semialdehyde. Reaction R02291 (AR505_0491), as in step 2 of module M00527.
3) L-Aspartate 4-semialdehyde <=> L-Homoserine. L-Homoserine + NAD+ <=> L-Aspartate 4-semialdehyde + NADH + H+ (R01773, EC 1.1.1.3). Catalysed by homoserine dehydrogenase: AR505_0293. Alternatively: L-Homoserine + NADP+ <=> L-Aspartate 4-semialdehyde + NADPH + H+ (R01775, EC 1.1.1.3). Catalysed by homoserine dehydrogenase: AR505_0293.
4) L-Homoserine <=> O-Phospho-L-homoserine. ATP + L-Homoserine <=> ADP + O-Phospho-L-homoserine (R01771, EC 2.7.1.39). Catalysed by homoserine kinase: AR505_0610.
5) O-Phospho-L-homoserine <=> L-Threonine. O-Phospho-L-homoserine + H2O <=> L-Threonine + Orthophosphate (R01466, EC 4.2.3.1). Catalysed by threonine synthase: AR505_0611.

Pentose bisphosphate pathway (nucleoside degradation), archaea, nucleoside/NMP => 3-PGA/glycerone phosphate (module M00968, complete in this genome)
1) Uridine <=> alpha-D-Ribose 1-phosphate. Reaction R01876. No gene is listed for this step.
2) New starting compound: Guanosine <=> alpha-D-Ribose 1-phosphate. Reaction R02147. No gene is listed for this step.
3) alpha-D-Ribose 1-phosphate <=> D-Ribose 1,5-bisphosphate. Reaction R11535 or R13089. No gene is listed for this step.
4) New starting compound: AMP <=> D-Ribose 1,5-bisphosphate. AMP + Orthophosphate <=> Adenine + D-Ribose 1,5-bisphosphate (R10836, EC 2.4.2.57). Catalysed by AMP phosphorylase: AR505_0705, AR505_1641.
5) New starting compound: CMP <=> D-Ribose 1,5-bisphosphate. CMP + Orthophosphate <=> Cytosine + D-Ribose 1,5-bisphosphate (R10837, EC 2.4.2.57). Catalysed by AMP phosphorylase: AR505_0705, AR505_1641.
6) New starting compound: UMP <=> D-Ribose 1,5-bisphosphate. UMP + Orthophosphate <=> Uracil + D-Ribose 1,5-bisphosphate (R10838, EC 2.4.2.57). Catalysed by AMP phosphorylase: AR505_0705, AR505_1641.
7) D-Ribose 1,5-bisphosphate <=> D-Ribulose 1,5-bisphosphate (R10555, EC 5.3.1.29). Catalysed by ribose 1,5-bisphosphate isomerase: AR505_1643.
8) D-Ribulose 1,5-bisphosphate <=> 3-Phospho-D-glycerate. D-Ribulose 1,5-bisphosphate + Oxygen <=> 3-Phospho-D-glycerate + 2-Phosphoglycolate (R03140, EC 4.1.1.39). Catalysed by ribulose-bisphosphate carboxylase large chain: AR505_1642.
9) From the product of step 7: D-Ribulose 1,5-bisphosphate <=> D-Ribulose 1-phosphate. Reaction R13090. No gene is listed for this step.
10) D-Ribulose 1-phosphate <=> Glycerone phosphate. D-Ribulose 1-phosphate <=> Glycerone phosphate + Glycolaldehyde (R12696, EC 4.1.2.17). Catalysed by L-fuculose-phosphate aldolase: AR505_1604.

Ornithine biosynthesis, glutamate => ornithine (module M00028, complete in this genome)
1) L-Glutamate <=> N-Acetyl-L-glutamate. Acetyl-CoA + L-Glutamate <=> CoA + N-Acetyl-L-glutamate (R00259, EC 2.3.1.1). Catalysed by glutamate N-acetyltransferase / amino-acid N-acetyltransferase: AR505_0674.
2) N-Acetyl-L-glutamate <=> N-Acetyl-L-glutamate 5-phosphate. ATP + N-Acetyl-L-glutamate <=> ADP + N-Acetyl-L-glutamate 5-phosphate (R02649, EC 2.7.2.8). Catalysed by acetylglutamate kinase: AR505_0675.
3) N-Acetyl-L-glutamate 5-phosphate <=> N-Acetyl-L-glutamate 5-semialdehyde. N-Acetyl-L-glutamate 5-semialdehyde + Orthophosphate + NADP+ <=> N-Acetyl-L-glutamate 5-phosphate + NADPH + H+ (R03443, EC 1.2.1.38). Catalysed by N-acetyl-gamma-glutamyl-phosphate reductase: AR505_0673.
4) N-Acetyl-L-glutamate 5-semialdehyde <=> N-Acetylornithine. N-Acetylornithine + 2-Oxoglutarate <=> N-Acetyl-L-glutamate 5-semialdehyde + L-Glutamate (R02283, EC 2.6.1.11). Catalysed by acetylornithine/N-succinyldiaminopimelate aminotransferase: AR505_0676.
5) N-Acetylornithine <=> L-Ornithine. N-Acetylornithine + L-Glutamate <=> L-Ornithine + N-Acetyl-L-glutamate (R02282, EC 2.3.1.35). Catalysed by glutamate N-acetyltransferase / amino-acid N-acetyltransferase: AR505_0674.

Citrate cycle, first carbon oxidation, oxaloacetate => 2-oxoglutarate (module M00010, complete in this genome)
1) Oxaloacetate + Acetyl-CoA <=> Citrate. Citrate + CoA <=> Acetyl-CoA + H2O + Oxaloacetate (R00351, EC 2.3.3.1, 2.3.3.5). Catalysed by citrate synthase: AR505_0678; 2-methylcitrate synthase: AR505_0499.
2) Citrate <=> Isocitrate. Citrate <=> cis-Aconitate + H2O (R01325, EC 4.2.1.3). Catalysed by aconitate hydratase A / 2-methylisocitrate dehydratase: AR505_0592. Then: Isocitrate <=> cis-Aconitate + H2O (R01900, EC 4.2.1.3). Catalysed by aconitate hydratase A / 2-methylisocitrate dehydratase: AR505_0592. Alternatively: Citrate <=> Isocitrate (R01324, EC 4.2.1.3). Catalysed by aconitate hydratase A / 2-methylisocitrate dehydratase: AR505_0592.
3) Isocitrate <=> 2-Oxoglutarate. Isocitrate + NAD+ <=> 2-Oxoglutarate + CO2 + NADH + H+ (R00709, EC 1.1.1.41). Catalysed by isocitrate dehydrogenase (NAD+): AR505_0531, AR505_1376.

Adenine ribonucleotide biosynthesis, IMP => ADP,ATP (module M00049, complete in this genome)
1) IMP <=> N6-(1,2-Dicarboxyethyl)-AMP. GTP + IMP + L-Aspartate <=> GDP + Orthophosphate + N6-(1,2-Dicarboxyethyl)-AMP (R01135, EC 6.3.4.4). Catalysed by adenylosuccinate synthase: AR505_1168.
2) N6-(1,2-Dicarboxyethyl)-AMP <=> AMP. N6-(1,2-Dicarboxyethyl)-AMP <=> Fumarate + AMP (R01083, EC 4.3.2.2). Catalysed by adenylosuccinate lyase: AR505_0742.
3) AMP <=> ADP. ATP + AMP <=> 2 ADP (R00127, EC 2.7.4.3). Catalysed by adenylate kinase: AR505_0262; adenylate kinase: AR505_1784.
4) ADP <=> ATP. ATP + NDP <=> ADP + Nucleoside triphosphate (R00331, EC 2.7.4.6). Catalysed by nucleoside-diphosphate kinase: AR505_1756.

Leucine biosynthesis, 2-oxoisovalerate => 2-oxoisocaproate (module M00432, complete in this genome)
1) 3-Methyl-2-oxobutanoic acid + Acetyl-CoA <=> alpha-Isopropylmalate. alpha-Isopropylmalate + CoA <=> Acetyl-CoA + 3-Methyl-2-oxobutanoic acid + H2O (R01213, EC 2.3.3.13). Catalysed by 2-isopropylmalate synthase: AR505_0631.
2) alpha-Isopropylmalate => (2R,3S)-3-Isopropylmalate. alpha-Isopropylmalate <=> 2-Isopropylmaleate + H2O (R03968, EC 4.2.1.33). Catalysed by 3-isopropylmalate/(R)-2-methylmalate dehydratase large subunit: AR505_0632; 3-isopropylmalate/(R)-2-methylmalate dehydratase small subunit: AR505_0633. Then: (2R,3S)-3-Isopropylmalate <=> 2-Isopropylmaleate + H2O (R04001, EC 4.2.1.33). Catalysed by 3-isopropylmalate/(R)-2-methylmalate dehydratase large subunit: AR505_0632; 3-isopropylmalate/(R)-2-methylmalate dehydratase small subunit: AR505_0633.
3) (2R,3S)-3-Isopropylmalate <=> 4-Methyl-2-oxopentanoate. (2R,3S)-3-Isopropylmalate + NAD+ <=> (2S)-2-Isopropyl-3-oxosuccinate + NADH + H+ (R04426, EC 1.1.1.85). Catalysed by 3-isopropylmalate dehydrogenase: AR505_0634. Then: 4-Methyl-2-oxopentanoate + CO2 <=> (2S)-2-Isopropyl-3-oxosuccinate (R01652). Non-enzymatic.

Thiamine salvage pathway, HMP/HET => TMP (module M00899, complete in this genome)
1) 5-(2-Hydroxyethyl)-4-methylthiazole <=> 4-Methyl-5-(2-phosphooxyethyl)thiazole. ATP + 5-(2-Hydroxyethyl)-4-methylthiazole <=> ADP + 4-Methyl-5-(2-phosphooxyethyl)thiazole (R04448, EC 2.7.1.50). Catalysed by hydroxyethylthiazole kinase: AR505_0644.
2) New starting compound: 4-Amino-5-hydroxymethyl-2-methylpyrimidine <=> 4-Amino-2-methyl-5-(phosphooxymethyl)pyrimidine. ATP + 4-Amino-5-hydroxymethyl-2-methylpyrimidine <=> ADP + 4-Amino-2-methyl-5-(phosphooxymethyl)pyrimidine (R03471, EC 2.7.1.49). Catalysed by hydroxymethylpyrimidine kinase / phosphomethylpyrimidine kinase / thiamine-phosphate diphosphorylase: AR505_0650.
3) 4-Amino-2-methyl-5-(phosphooxymethyl)pyrimidine <=> 4-Amino-5-hydroxymethyl-2-methylpyrimidine diphosphate. Reaction R04509 (AR505_0650), as in step 7 of module M00127.
4) 4-Amino-5-hydroxymethyl-2-methylpyrimidine diphosphate + 4-Methyl-5-(2-phosphooxyethyl)thiazole <=> Thiamin monophosphate. 4-Amino-5-hydroxymethyl-2-methylpyrimidine diphosphate + 4-Methyl-5-(2-phosphooxyethyl)thiazole <=> Diphosphate + Thiamin monophosphate (R03223, EC 2.5.1.3). Catalysed by thiamine-phosphate pyrophosphorylase: AR505_0100, AR505_0643; hydroxymethylpyrimidine kinase / phosphomethylpyrimidine kinase / thiamine-phosphate diphosphorylase: AR505_0650.

C10-C20 isoprenoid biosynthesis, bacteria (module M00364, complete in this genome)
1) Dimethylallyl diphosphate + Isopentenyl diphosphate <=> Geranyl diphosphate. Dimethylallyl diphosphate + Isopentenyl diphosphate <=> Diphosphate + Geranyl diphosphate (R01658, EC 2.5.1.1). Catalysed by geranylgeranyl diphosphate synthase, type I: AR505_0190.
2) Geranyl diphosphate + Isopentenyl diphosphate <=> trans,trans-Farnesyl diphosphate. Geranyl diphosphate + Isopentenyl diphosphate <=> Diphosphate + trans,trans-Farnesyl diphosphate (R02003, EC 2.5.1.10). Catalysed by geranylgeranyl diphosphate synthase, type I: AR505_0190.
3) trans,trans-Farnesyl diphosphate + Isopentenyl diphosphate <=> Geranylgeranyl diphosphate. trans,trans-Farnesyl diphosphate + Isopentenyl diphosphate <=> Diphosphate + Geranylgeranyl diphosphate (R02061, EC 2.5.1.29). Catalysed by geranylgeranyl diphosphate synthase, type I: AR505_0190.

Pentose phosphate pathway, non-oxidative phase, fructose-6P => ribose-5P (module M00007, complete in this genome)
1) D-Fructose 6-phosphate + D-Glyceraldehyde 3-phosphate <=> D-Erythrose 4-phosphate + D-Xylulose 5-phosphate. Reaction R01067. No gene is listed for this step.
2) D-Erythrose 4-phosphate + D-Fructose 6-phosphate <=> Sedoheptulose 7-phosphate + D-Glyceraldehyde 3-phosphate. Sedoheptulose 7-phosphate + D-Glyceraldehyde 3-phosphate <=> D-Erythrose 4-phosphate + D-Fructose 6-phosphate (R08575, EC 2.2.1.2). Catalysed by transaldolase: AR505_1647.
3) Sedoheptulose 7-phosphate + D-Glyceraldehyde 3-phosphate <=> D-Ribose 5-phosphate + D-Xylulose 5-phosphate. Reaction R01641. No gene is listed for this step.
4) D-Xylulose 5-phosphate <=> D-Ribulose 5-phosphate. D-Ribulose 5-phosphate <=> D-Xylulose 5-phosphate (R01529, EC 5.1.3.1). Catalysed by ribulose-phosphate 3-epimerase: AR505_0461.
5) D-Ribulose 5-phosphate <=> D-Ribose 5-phosphate. D-Ribose 5-phosphate <=> D-Ribulose 5-phosphate (R01056, EC 5.3.1.6). Catalysed by ribose 5-phosphate isomerase A: AR505_1513.

Proline biosynthesis, glutamate => proline (module M00015, complete in this genome)
1) L-Glutamate <=> L-Glutamyl 5-phosphate. ATP + L-Glutamate <=> ADP + L-Glutamyl 5-phosphate (R00239, EC 2.7.2.11). Catalysed by glutamate 5-kinase: AR505_0109.
2) L-Glutamyl 5-phosphate <=> L-Glutamate 5-semialdehyde. L-Glutamate 5-semialdehyde + Orthophosphate + NADP+ <=> L-Glutamyl 5-phosphate + NADPH + H+ (R03313, EC 1.2.1.41). Catalysed by glutamate-5-semialdehyde dehydrogenase: AR505_0108.
3) L-Glutamate 5-semialdehyde <=> (S)-1-Pyrroline-5-carboxylate. L-Glutamate 5-semialdehyde <=> (S)-1-Pyrroline-5-carboxylate + H2O (R03314). Non-enzymatic.
4) (S)-1-Pyrroline-5-carboxylate <=> L-Proline. L-Proline + NADP+ <=> (S)-1-Pyrroline-5-carboxylate + NADPH + H+ (R01251, EC 1.5.1.2). Catalysed by pyrroline-5-carboxylate reductase: AR505_1634.

Pentose phosphate pathway, archaea, fructose-6P => ribose-5P (module M00580, complete in this genome)
1) D-Fructose 6-phosphate <=> D-arabino-Hex-3-ulose 6-phosphate. D-arabino-Hex-3-ulose 6-phosphate <=> D-Fructose 6-phosphate (R05339, EC 5.3.1.27). Catalysed by 6-phospho-3-hexuloisomerase: AR505_0177; 3-hexulose-6-phosphate synthase / 6-phospho-3-hexuloisomerase: AR505_0014.
2) D-arabino-Hex-3-ulose 6-phosphate <=> D-Ribulose 5-phosphate. D-Ribulose 5-phosphate + Formaldehyde <=> D-arabino-Hex-3-ulose 6-phosphate (R05338, EC 4.1.2.43). Catalysed by 3-hexulose-6-phosphate synthase / 6-phospho-3-hexuloisomerase: AR505_0014.
3) D-Ribulose 5-phosphate <=> D-Ribose 5-phosphate. Reaction R01056 (AR505_1513), as in step 5 of module M00007.

Arginine biosynthesis, ornithine => arginine (module M00844, complete in this genome)
1) Carbamoyl phosphate + L-Ornithine <=> L-Citrulline. Carbamoyl phosphate + L-Ornithine <=> Orthophosphate + L-Citrulline (R01398, EC 2.1.3.3). Catalysed by ornithine carbamoyltransferase: AR505_1401.
2) L-Citrulline + L-Aspartate <=> N-(L-Arginino)succinate. ATP + L-Citrulline + L-Aspartate <=> AMP + Diphosphate + N-(L-Arginino)succinate (R01954, EC 6.3.4.5). Catalysed by argininosuccinate synthase: AR505_0672.
3) N-(L-Arginino)succinate <=> L-Arginine + Fumarate. N-(L-Arginino)succinate <=> Fumarate + L-Arginine (R01086, EC 4.3.2.1). Catalysed by argininosuccinate lyase: AR505_0671.

GDP-Man biosynthesis, Fru-6P => GDP-Man (module M01000, complete in this genome)
1) D-Fructose 6-phosphate <=> D-Mannose 6-phosphate. D-Mannose 6-phosphate <=> D-Fructose 6-phosphate (R00772, EC 5.3.1.8). Catalysed by glucose/mannose-6-phosphate isomerase: AR505_0560, AR505_1769.
2) D-Mannose 6-phosphate <=> D-Mannose 1-phosphate (R01818, EC 5.4.2.8). Catalysed by phosphomannomutase / phosphoglucomutase: AR505_1608.
3) D-Mannose 1-phosphate <=> GDP-mannose. GTP + D-Mannose 1-phosphate <=> Diphosphate + GDP-mannose (R00885, EC 2.7.7.13). Catalysed by mannose-1-phosphate guanylyltransferase: AR505_1772.

Cysteine biosynthesis, serine => cysteine (module M00021, complete in this genome)
1) L-Serine <=> O-Acetyl-L-serine. L-Serine + Acetyl-CoA <=> O-Acetyl-L-serine + CoA (R00586, EC 2.3.1.30). Catalysed by serine O-acetyltransferase: AR505_1192.
2) O-Acetyl-L-serine + Hydrogen sulfide <=> L-Cysteine. O-Acetyl-L-serine + Hydrogen sulfide <=> L-Cysteine + Acetate (R00897, EC 2.5.1.47). Catalysed by cysteine synthase: AR505_0695.

UDP-Galf biosynthesis, UDP-Glc => UDP-Galf (module M01004, complete in this genome)
1) UDP-glucose <=> UDP-alpha-D-galactose (R00291, EC 5.1.3.2). Catalysed by UDP-glucose 4-epimerase: AR505_0081.
2) UDP-alpha-D-galactose <=> UDP-alpha-D-galactofuranose (R00505, EC 5.4.99.9). Catalysed by UDP-galactopyranose mutase: AR505_0551.

Cobalamin biosynthesis, anaerobic, uroporphyrinogen III => sirohydrochlorin => cobyrinate a,c-diamide (module M00924, partly present)
1) Uroporphyrinogen III <=> Precorrin 2. 2 S-Adenosyl-L-methionine + Uroporphyrinogen III <=> 2 S-Adenosyl-L-homocysteine + Precorrin 2 (R03194, EC 2.1.1.107). Catalysed by uroporphyrin-III C-methyltransferase: AR505_1041.
2) Precorrin 2 <=> Sirohydrochlorin. Precorrin 2 + NAD+ <=> Sirohydrochlorin + NADH + H+ (R03947, EC 1.3.1.76). Catalysed by precorrin-2 dehydrogenase: AR505_1046.
3) Sirohydrochlorin <=> Cobalt-sirohydrochlorin. Sirohydrochlorin + Cobalt ion <=> Cobalt-sirohydrochlorin + 2 H+ (R05807, EC 4.99.1.3). Catalysed by sirohydrochlorin cobaltochelatase: AR505_0597; sirohydrochlorin cobaltochelatase: AR505_1503.
4) Cobalt-sirohydrochlorin <=> Cobalt-factor III. Cobalt-sirohydrochlorin + S-Adenosyl-L-methionine <=> Cobalt-factor III + S-Adenosyl-L-homocysteine (R05808, EC 2.1.1.151). Catalysed by precorrin-2/cobalt-factor-2 C20-methyltransferase: AR505_0413.
5) Cobalt-factor III <=> Cobalt-precorrin 4. S-Adenosyl-L-methionine + Cobalt-factor III + Reduced acceptor <=> S-Adenosyl-L-homocysteine + Cobalt-precorrin 4 + Acceptor (R11580, EC 2.1.1.272). Catalysed by precorrin-3B C17-methyltransferase / cobalt-factor III methyltransferase: AR505_0415.
6) Cobalt-precorrin 4 <=> Cobalt-precorrin 5A. Cobalt-precorrin 4 + S-Adenosyl-L-methionine <=> Cobalt-precorrin 5A + S-Adenosyl-L-homocysteine (R05810, EC 2.1.1.271). Catalysed by precorrin-4/cobalt-precorrin-4 C11-methyltransferase: AR505_0414.
7) Cobalt-precorrin 5A <=> Cobalt-precorrin 5B. Cobalt-precorrin 5A + H2O <=> Cobalt-precorrin 5B + Acetaldehyde (R07772, EC 3.7.1.12). Catalysed by cobalt-precorrin 5A hydrolase: AR505_0379.
8) Cobalt-precorrin 5B <=> Cobalt-precorrin 6. Cobalt-precorrin 5B + S-Adenosyl-L-methionine <=> Cobalt-precorrin 6 + S-Adenosyl-L-homocysteine (R07773, EC 2.1.1.195). Catalysed by cobalt-precorrin-5B (C1)-methyltransferase: AR505_0378.
9) Cobalt-precorrin 6 <=> Cobalt-dihydro-precorrin 6. Reaction R05812. No gene is listed for this step.
10) Cobalt-dihydro-precorrin 6 <=> Cobalt-precorrin 7. Cobalt-dihydro-precorrin 6 + S-Adenosyl-L-methionine <=> Cobalt-precorrin 7 + S-Adenosyl-L-homocysteine + CO2 (R07774, EC 2.1.1.196). Catalysed by precorrin-6B C5,15-methyltransferase / cobalt-precorrin-6B C5,C15-methyltransferase: AR505_0380.
11) Cobalt-precorrin 7 <=> Cobalt-precorrin 8. Cobalt-precorrin 7 + S-Adenosyl-L-methionine <=> Cobalt-precorrin 8 + S-Adenosyl-L-homocysteine (R07775, EC 2.1.1.289). Catalysed by precorrin-6B C5,15-methyltransferase / cobalt-precorrin-6B C5,C15-methyltransferase: AR505_0380.
12) Cobalt-precorrin 8 <=> Cobyrinate (R05814, EC 5.4.99.60). Catalysed by precorrin-8X/cobalt-precorrin-8 methylmutase: AR505_0416.
13) Cobyrinate <=> Cob(II)yrinate a,c diamide. Cobyrinate + 2 L-Glutamine + 2 ATP + 2 H2O <=> Cob(II)yrinate a,c diamide + 2 L-Glutamate + 2 ADP + 2 Orthophosphate (R05815, EC 6.3.5.11). Catalysed by cobyrinic acid a,c-diamide synthase: AR505_0381.

De novo purine biosynthesis, PRPP + glutamine => IMP (module M00048, partly present)
1) 5-Phospho-alpha-D-ribose 1-diphosphate + L-Glutamine <=> 5-Phosphoribosylamine. 5-Phosphoribosylamine + Diphosphate + L-Glutamate <=> L-Glutamine + 5-Phospho-alpha-D-ribose 1-diphosphate + H2O (R01072, EC 2.4.2.14). Catalysed by amidophosphoribosyltransferase: AR505_0284.
2) 5-Phosphoribosylamine <=> 5'-Phosphoribosylglycinamide. ATP + 5-Phosphoribosylamine + Glycine <=> ADP + Orthophosphate + 5'-Phosphoribosylglycinamide (R04144, EC 6.3.4.13). Catalysed by phosphoribosylamine---glycine ligase: AR505_0066.
3) 5'-Phosphoribosylglycinamide <=> 5'-Phosphoribosyl-N-formylglycinamide. 10-Formyltetrahydrofolate + 5'-Phosphoribosylglycinamide <=> Tetrahydrofolate + 5'-Phosphoribosyl-N-formylglycinamide (R04325, EC 2.1.2.2). Catalysed by phosphoribosylglycinamide formyltransferase 1: AR505_0141.
4) 5'-Phosphoribosyl-N-formylglycinamide <=> 2-(Formamido)-N1-(5'-phosphoribosyl)acetamidine. ATP + 5'-Phosphoribosyl-N-formylglycinamide + L-Glutamine + H2O <=> ADP + Orthophosphate + 2-(Formamido)-N1-(5'-phosphoribosyl)acetamidine + L-Glutamate (R04463, EC 6.3.5.3). Catalysed by phosphoribosylformylglycinamidine synthase subunit PurS: AR505_1682; phosphoribosylformylglycinamidine synthase subunit PurQ / glutaminase: AR505_1680; phosphoribosylformylglycinamidine synthase subunit PurL: AR505_1681.
5) 2-(Formamido)-N1-(5'-phosphoribosyl)acetamidine <=> Aminoimidazole ribotide. ATP + 2-(Formamido)-N1-(5'-phosphoribosyl)acetamidine <=> ADP + Orthophosphate + Aminoimidazole ribotide (R04208, EC 6.3.3.1). Catalysed by phosphoribosylformylglycinamidine cyclo-ligase: AR505_0037.
6) Aminoimidazole ribotide <=> 5-Carboxyamino-1-(5-phospho-D-ribosyl)imidazole. Reaction R07404. No gene is listed for this step.
7) 5-Carboxyamino-1-(5-phospho-D-ribosyl)imidazole <=> 1-(5-Phospho-D-ribosyl)-5-amino-4-imidazolecarboxylate (R07405, EC 5.4.99.18). Catalysed by 5-(carboxyamino)imidazole ribonucleotide mutase: AR505_1804.
8) 1-(5-Phospho-D-ribosyl)-5-amino-4-imidazolecarboxylate <=> 1-(5'-Phosphoribosyl)-5-amino-4-(N-succinocarboxamide)-imidazole. ATP + 1-(5-Phospho-D-ribosyl)-5-amino-4-imidazolecarboxylate + L-Aspartate <=> ADP + Orthophosphate + 1-(5'-Phosphoribosyl)-5-amino-4-(N-succinocarboxamide)-imidazole (R04591, EC 6.3.2.6). Catalysed by phosphoribosylaminoimidazole-succinocarboxamide synthase: AR505_0622.
9) 1-(5'-Phosphoribosyl)-5-amino-4-(N-succinocarboxamide)-imidazole <=> 1-(5'-Phosphoribosyl)-5-amino-4-imidazolecarboxamide. 1-(5'-Phosphoribosyl)-5-amino-4-(N-succinocarboxamide)-imidazole <=> Fumarate + 1-(5'-Phosphoribosyl)-5-amino-4-imidazolecarboxamide (R04559, EC 4.3.2.2). Catalysed by adenylosuccinate lyase: AR505_0742.
